A KEGG organism pathway
Organism: Brevibacterium flavum (Prokaryotes > Bacteria > Actinomycetota > Corynebacterium) (part 4 of 6)
Genes are placed on KEGG's reference pathway by orthology. The organism may not use every step.

## Reaction sequence 60 (genes listed for only part of it)
2. 5,10-Methylenetetrahydrofolate <=> 5,10-Methenyltetrahydrofolate. 5,10-Methylenetetrahydrofolate + NADP+ <=> 5,10-Methenyltetrahydrofolate + NADPH (R01220, EC 1.5.1.5). Catalysed by methylenetetrahydrofolate dehydrogenase (NADP+) / methenyltetrahydrofolate cyclohydrolase: C628_03685.
3. 5,10-Methenyltetrahydrofolate <=> 10-Formyltetrahydrofolate. 5,10-Methenyltetrahydrofolate + H2O <=> 10-Formyltetrahydrofolate + H+ (R01655, EC 3.5.4.9). Catalysed by methylenetetrahydrofolate dehydrogenase (NADP+) / methenyltetrahydrofolate cyclohydrolase: C628_03685.
4. 10-Formyltetrahydrofolate <=> Tetrahydrofolate. Reaction R00943. No gene is listed for this step.

## Reaction sequence 61 (genes listed for only part of it)
1. Pimeloyl-[acyl-carrier protein] <=> 8-Amino-7-oxononanoate. Reaction R10124. No gene is listed for this step.
2. New starting compound: Pimeloyl-CoA <=> 8-Amino-7-oxononanoate. Reaction R03210. No gene is listed for this step.
3. 8-Amino-7-oxononanoate <=> 7,8-Diaminononanoate. S-Adenosyl-L-methionine + 8-Amino-7-oxononanoate <=> S-Adenosyl-4-methylthio-2-oxobutanoate + 7,8-Diaminononanoate (R03231, EC 2.6.1.62). Catalysed by adenosylmethionine---8-amino-7-oxononanoate aminotransferase: C628_12885.
4. 7,8-Diaminononanoate <=> Dethiobiotin. ATP + 7,8-Diaminononanoate + CO2 <=> ADP + Orthophosphate + Dethiobiotin (R03182, EC 6.3.3.3). Catalysed by dethiobiotin synthetase: bioD (C628_12890).
5. Dethiobiotin <=> Biotin. Dethiobiotin + Sulfur donor + 2 S-Adenosyl-L-methionine + 2 e- + 2 H+ <=> Biotin + 2 L-Methionine + 2 5'-Deoxyadenosine (R01078, EC 2.8.1.6). Catalysed by biotin synthase: C628_00505.

## Reaction sequence 62 (genes listed for only part of it)
1. Sulfate <=> Adenylyl sulfate. ATP + Sulfate <=> Diphosphate + Adenylyl sulfate (R00529, EC 2.7.7.4). Catalysed by sulfate adenylyltransferase subunit 1: C628_13940; sulfate adenylyltransferase subunit 2: C628_13945.
2. Adenylyl sulfate <=> 3'-Phosphoadenylyl sulfate. Reaction R00509. No gene is listed for this step.
3. 3'-Phosphoadenylyl sulfate <=> Sulfite. Thioredoxin + 3'-Phosphoadenylyl sulfate <=> Thioredoxin disulfide + Sulfite + Adenosine 3',5'-bisphosphate (R02021, EC 1.8.4.8). Catalysed by phosphoadenosine phosphosulfate reductase: C628_13950.
4. Sulfite <=> Hydrogen sulfide. Hydrogen sulfide + 6 Oxidized ferredoxin + 3 H2O <=> Sulfite + 6 Reduced ferredoxin + 6 H+ (R00859, EC 1.8.7.1). Catalysed by sulfite reductase (ferredoxin): C628_13955.

## Reaction sequence 63 (genes listed for only part of it)
1. Catechol <=> cis,cis-Muconate. Catechol + Oxygen <=> cis,cis-Muconate (R00817, EC 1.13.11.1). Catalysed by catechol 1,2-dioxygenase: C628_11645.
2. cis,cis-Muconate <=> (S)-5-Oxo-2,5-dihydrofuran-2-acetate (R06989, EC 5.5.1.1). Catalysed by muconate cycloisomerase: C628_11640.
3. (S)-5-Oxo-2,5-dihydrofuran-2-acetate <=> 2-Oxo-2,3-dihydrofuran-5-acetate (R06990, EC 5.3.3.4). Catalysed by muconolactone D-isomerase: C628_11635.
4. 2-Oxo-2,3-dihydrofuran-5-acetate <=> 3-Oxoadipate. Reaction R02991. No gene is listed for this step.

## Reaction sequence 64 (genes listed for only part of it)
1. Betaine <=> N,N-Dimethylglycine. Reaction R13016. No gene is listed for this step.
2. N,N-Dimethylglycine <=> Sarcosine. Reaction R01564 or R01565 or R13028. No gene is listed for this step.
3. Sarcosine <=> Glycine. Sarcosine + H2O + Oxygen <=> Glycine + Formaldehyde + Hydrogen peroxide (R00610, EC 1.5.3.1). Catalysed by sarcosine oxidase: C628_08630.
4. Glycine <=> L-Serine. Reaction R00945 (glyA), as in step 1 of reaction sequence 60.
5. L-Serine <=> Pyruvate. L-Serine <=> Pyruvate + Ammonia (R00220, EC 4.3.1.17, 4.3.1.19). Catalysed by L-serine dehydratase: C628_08950; threonine dehydratase: C628_10280.

## Reaction sequence 65 (genes listed for only part of it)
1. L-Methionine <=> S-Adenosyl-L-methionine. Orthophosphate + Diphosphate + S-Adenosyl-L-methionine <=> ATP + L-Methionine + H2O (R00177, EC 2.5.1.6). Catalysed by S-adenosylmethionine synthetase: C628_08740.
2. S-Adenosyl-L-methionine <=> S-Adenosyl-L-homocysteine. Reaction R04858. No gene is listed for this step.
3. S-Adenosyl-L-homocysteine <=> L-Homocysteine. S-Adenosyl-L-homocysteine + H2O <=> Adenosine + L-Homocysteine (R00192, EC 3.13.2.1). Catalysed by adenosylhomocysteinase: C628_04185.
4. L-Serine + L-Homocysteine <=> L-Cystathionine. Reaction R01290. No gene is listed for this step.

## Reaction sequence 66 (genes listed for only part of it)
1. Nitrate <=> Nitrite. Nitrite + Acceptor + H2O <=> Nitrate + Reduced acceptor (R00798, EC 1.7.99.-). Catalysed by nitrate reductase / nitrite oxidoreductase, alpha subunit: narZ (C628_06420); nitrate reductase / nitrite oxidoreductase, beta subunit: narY (C628_06415); nitrate reductase gamma subunit: C628_06405. Alternatively: Nitrate + Hydroquinone <=> Nitrite + Quinone + H2O (R09497, EC 1.7.5.1). Catalysed by nitrate reductase / nitrite oxidoreductase, alpha subunit: narZ; nitrate reductase / nitrite oxidoreductase, beta subunit: narY; nitrate reductase gamma subunit: C628_06405.
2. Nitrite <=> Ammonia. Reaction R00787 or R05712. No gene is listed for this step.

## Reaction sequence 67 (genes listed for only part of it)
1. GMP <=> Guanosine. GMP + H2O <=> Guanosine + Orthophosphate (R01227, EC 3.1.3.5). Catalysed by 5'-nucleotidase: C628_01845; 5'-nucleotidase: C628_10885.
2. Guanosine <=> Guanine. Guanosine + Orthophosphate <=> Guanine + alpha-D-Ribose 1-phosphate (R02147, EC 2.4.2.1). Catalysed by purine-nucleoside/S-methyl-5'-thioadenosine phosphorylase / adenosine deaminase: C628_10395.
3. Guanine <=> Xanthine. Reaction R01676. No gene is listed for this step.
4. Xanthine <=> Urate. Reaction R02103 or R02107. No gene is listed for this step.

## Further reactions
* 3-Oxohexanoyl-CoA <=> Butanoyl-CoA + Acetyl-CoA. Acetyl-CoA + Butanoyl-CoA <=> CoA + 3-Oxohexanoyl-CoA (R01177, EC 2.3.1.9). Catalysed by acetyl-CoA C-acetyltransferase: C628_11590.
* Acetoacetyl-CoA <=> Acetyl-CoA. 2 Acetyl-CoA <=> CoA + Acetoacetyl-CoA (R00238, EC 2.3.1.9). Catalysed by acetyl-CoA C-acetyltransferase: C628_11590.
* 3-Oxopropanoate <=> 3-Hydroxypropanoate. 3-Hydroxypropanoate + NADP+ <=> 3-Oxopropanoate + NADPH + H+ (R09289, EC 1.1.1.-). Catalysed by 3-hydroxypropanoate dehydrogenase: C628_15225.
* Propenoyl-CoA <=> Propanoyl-CoA. Propanoyl-CoA + NADP+ <=> Propenoyl-CoA + NADPH + H+ (R00919, EC 1.3.1.-). Catalysed by acrylyl-CoA reductase (NADPH): C628_12555.
* Catechol <=> 2-Hydroxymuconate semialdehyde. Catechol + Oxygen <=> 2-Hydroxymuconate semialdehyde (R00816, EC 1.13.11.2). Catalysed by catechol 2,3-dioxygenase: C628_10080.
* 4-Methylcatechol <=> 2-Hydroxy-5-methyl-cis,cis-muconic semialdehyde. 4-Methylcatechol + Oxygen <=> 2-Hydroxy-5-methyl-cis,cis-muconic semialdehyde (R05295, EC 1.13.11.2). Catalysed by catechol 2,3-dioxygenase: C628_10080.
* (2S)-Ethylmalonyl-CoA <=> (2R)-Ethylmalonyl-CoA (R09979, EC 5.1.99.1). Catalysed by methylmalonyl-CoA/ethylmalonyl-CoA epimerase: C628_06565.
* 2-Oxoglutarate <=> L-Glutamate. L-Glutamate + NADP+ + H2O <=> 2-Oxoglutarate + Ammonia + NADPH + H+ (R00248, EC 1.4.1.13, 1.4.1.3, 1.4.1.4). Catalysed by glutamate dehydrogenase (NAD(P)+): C628_14540; glutamate dehydrogenase (NADP+): C628_10035; glutamate synthase (NADPH) large chain: C628_01060; glutamate synthase (NADPH) small chain: gltD (C628_01065).
* D-Erythrose 4-phosphate + Glycerone phosphate <=> Sedoheptulose 1,7-bisphosphate. Sedoheptulose 1,7-bisphosphate <=> Glycerone phosphate + D-Erythrose 4-phosphate (R01829, EC 4.1.2.13). Catalysed by fructose-bisphosphate aldolase, class II: C628_13725.
* S-Adenosylmethioninamine <=> 5'-Methylthioadenosine. S-Adenosylmethioninamine + Putrescine <=> 5'-Methylthioadenosine + Spermidine (R01920, EC 2.5.1.16). Catalysed by spermidine synthase: C628_13385.
* 5'-Methylthioadenosine <=> 5-Methylthio-D-ribose. 5'-Methylthioadenosine + H2O <=> Adenine + 5-Methylthio-D-ribose (R01401, EC 3.2.2.9). Catalysed by adenosylhomocysteine nucleosidase: C628_13885.
* 5'-Methylthioadenosine <=> S-Methyl-5-thio-D-ribose 1-phosphate. 5'-Methylthioadenosine + Orthophosphate <=> Adenine + S-Methyl-5-thio-D-ribose 1-phosphate (R01402, EC 2.4.2.28). Catalysed by purine-nucleoside/S-methyl-5'-thioadenosine phosphorylase / adenosine deaminase: C628_10395.
* Uroporphyrinogen III <=> Precorrin 2. 2 S-Adenosyl-L-methionine + Uroporphyrinogen III <=> 2 S-Adenosyl-L-homocysteine + Precorrin 2 (R03194, EC 2.1.1.107). Catalysed by uroporphyrin-III C-methyltransferase: C628_09645; uroporphyrinogen III methyltransferase / synthase: C628_02555.
* Sirohydrochlorin <=> Cobalt-sirohydrochlorin. Sirohydrochlorin + Cobalt ion <=> Cobalt-sirohydrochlorin + 2 H+ (R05807, EC 4.99.1.3). Catalysed by sirohydrochlorin cobaltochelatase: C628_13935.
* Cobalt-dihydro-precorrin 6 <=> Cobalt-precorrin 7. Cobalt-dihydro-precorrin 6 + S-Adenosyl-L-methionine <=> Cobalt-precorrin 7 + S-Adenosyl-L-homocysteine + CO2 (R07774, EC 2.1.1.196). Catalysed by precorrin-6B C5,15-methyltransferase / cobalt-precorrin-6B C5,C15-methyltransferase: C628_08155.
* Cobalt-precorrin 7 <=> Cobalt-precorrin 8. Cobalt-precorrin 7 + S-Adenosyl-L-methionine <=> Cobalt-precorrin 8 + S-Adenosyl-L-homocysteine (R07775, EC 2.1.1.289). Catalysed by precorrin-6B C5,15-methyltransferase / cobalt-precorrin-6B C5,C15-methyltransferase: C628_08155.
* Dolichyl phosphate D-mannose + [Protein]-L-serine <=> (Man)1 (Ser/Thr)1. Dolichyl phosphate D-mannose + [Protein]-L-serine <=> Dolichyl phosphate + G13027 (R07620, EC 2.4.1.109). Catalysed by dolichyl-phosphate-mannose-protein mannosyltransferase: C628_04900.
* 5-Aminopentanoate <=> 5-Oxopentanoate. 5-Aminopentanoate + 2-Oxoglutarate <=> 5-Oxopentanoate + L-Glutamate (R02274, EC 2.6.1.48). Catalysed by 4-aminobutyrate aminotransferase / (S)-3-amino-2-methylpropionate transaminase / 5-aminovalerate transaminase: C628_02830.
* 5-Oxopentanoate <=> Glutarate. 5-Oxopentanoate + NAD+ + H2O <=> Glutarate + NADH + H+ (R02401, EC 1.2.1.20). Catalysed by succinate-semialdehyde dehydrogenase / glutarate-semialdehyde dehydrogenase: C628_00385, C628_02835, gabD2.
* Glutaryl-CoA <=> Crotonoyl-CoA. Glutaryl-CoA + Electron-transferring flavoprotein <=> Crotonoyl-CoA + Reduced electron-transferring flavoprotein + CO2 (R02488, EC 1.3.8.6). Catalysed by glutaryl-CoA dehydrogenase: C628_01635.
* L-2-Aminoadipate 6-semialdehyde <=> L-2-Aminoadipate (R13037). Catalysed by L-aminoadipate-semialdehyde dehydrogenase: C628_14535.
* Precorrin 3A <=> Precorrin 3B. Precorrin 3A + Oxygen + NADH + H+ <=> Precorrin 3B + NAD+ + H2O (R05217, EC 1.14.13.83). Catalysed by precorrin-3B synthase: C628_08150.
* Precorrin 6Y <=> Precorrin 8X. 2 S-Adenosyl-L-methionine + Precorrin 6Y <=> 2 S-Adenosyl-L-homocysteine + Precorrin 8X + CO2 (R05149, EC 2.1.1.132). Catalysed by precorrin-6B C5,15-methyltransferase / cobalt-precorrin-6B C5,C15-methyltransferase: C628_08155.
* D-Glycerate <=> 2-Phospho-D-glycerate. D-Glycerate + ATP <=> 2-Phospho-D-glycerate + ADP (R08572, EC 2.7.1.165). Catalysed by glycerate 2-kinase: C628_10040.
* 2-Phosphoglycolate <=> Glycolate. 2-Phosphoglycolate + H2O <=> Glycolate + Orthophosphate (R01334, EC 3.1.3.18). Catalysed by phosphoglycolate phosphatase: C628_10815.
* Glycine <=> Ammonia. Glycine + Tetrahydrofolate + NAD+ <=> 5,10-Methylenetetrahydrofolate + Ammonia + CO2 + NADH + H+ (R01221, EC 1.4.1.27). Catalysed by dihydrolipoyl dehydrogenase: C628_02245.
* 3-Ketoglutaryl-[acp] methyl ester <=> 3-Hydroxyglutaryl-[acp] methyl ester. 3-Ketoglutaryl-[acp] methyl ester + NADPH + H+ <=> 3-Hydroxyglutaryl-[acp] methyl ester + NADP+ (R10116, EC 1.1.1.100). Catalysed by 3-oxoacyl-[acyl-carrier protein] reductase: C628_01110, fabG.
* 3-Ketopimeloyl-[acp] methyl ester <=> 3-Hydroxypimeloyl-[acp] methyl ester. 3-Ketopimeloyl-[acp] methyl ester + NADPH + H+ <=> 3-Hydroxypimeloyl-[acp] methyl ester + NADP+ (R10120, EC 1.1.1.100). Catalysed by 3-oxoacyl-[acyl-carrier protein] reductase: C628_01110, fabG.
* 2-Methoxy-6-all-trans-polyprenyl-1,4-benzoquinol <=> 5-Methoxy-2-methyl-3-(all-trans-polyprenyl)benzene-1,4-diol. S-Adenosyl-L-methionine + 2-Methoxy-6-all-trans-polyprenyl-1,4-benzoquinol <=> S-Adenosyl-L-homocysteine + 5-Methoxy-2-methyl-3-(all-trans-polyprenyl)benzene-1,4-diol (R09737, EC 2.1.1.201). Catalysed by demethylmenaquinone methyltransferase / 2-methoxy-6-polyprenyl-1,4-benzoquinol methylase: ubiE.
* UDP-glucose <=> UDP-glucuronate. UDP-glucose + H2O + 2 NAD+ <=> UDP-glucuronate + 2 NADH + 2 H+ (R00286, EC 1.1.1.22). Catalysed by UDPglucose 6-dehydrogenase: C628_14165.
* D-Xylulose <=> D-Xylulose 5-phosphate. ATP + D-Xylulose <=> ADP + D-Xylulose 5-phosphate (R01639, EC 2.7.1.17). Catalysed by xylulokinase: C628_00695.
* trans-Cinnamate <=> cis-3-(3-Carboxyethenyl)-3,5-cyclohexadiene-1,2-diol. trans-Cinnamate + Oxygen + NADH + H+ <=> cis-3-(3-Carboxyethenyl)-3,5-cyclohexadiene-1,2-diol + NAD+ (R06783, EC 1.14.12.19). Catalysed by 3-phenylpropionate/trans-cinnamate dioxygenase ferredoxin reductase component: C628_03195, C628_13420.
* 4-Methylbenzyl alcohol <=> p-Tolualdehyde. 4-Methylbenzyl alcohol + NAD+ <=> p-Tolualdehyde + NADH + H+ (R05282, EC 1.1.1.90). Catalysed by aryl-alcohol dehydrogenase: C628_11960.
* 2-Methylbenzyl alcohol <=> 2-Methylbenzaldehyde. 2-Methylbenzyl alcohol + NAD+ <=> 2-Methylbenzaldehyde + NADH + H+ (R05348, EC 1.1.1.90). Catalysed by aryl-alcohol dehydrogenase: C628_11960.
* 3-Methylbenzyl alcohol <=> 3-Methylbenzaldehyde. 3-Methylbenzyl alcohol + NAD+ <=> 3-Methylbenzaldehyde + NADH + H+ (R05347, EC 1.1.1.90). Catalysed by aryl-alcohol dehydrogenase: C628_11960.
* L-Leucine <=> 4-Methyl-2-oxopentanoate. L-Leucine + 2-Oxoglutarate <=> 4-Methyl-2-oxopentanoate + L-Glutamate (R01090, EC 2.6.1.42). Catalysed by branched-chain amino acid aminotransferase: C628_10635.
* Pyruvate <=> L-Alanine. L-Alanine + 2-Oxoglutarate <=> Pyruvate + L-Glutamate (R00258, EC 2.6.1.2). Catalysed by alanine-synthesizing transaminase: C628_14155.
* Anthraniloyl-CoA <=> 2-Methylquinolin-4-ol. Anthraniloyl-CoA + 2 Malonyl-CoA <=> 2-Methylquinolin-4-ol + 3 CO2 + 3 CoA (R12049, EC 2.3.1.-). Catalysed by acyl carrier protein: C628_10880.
* Indoleglycerol phosphate <=> Indole. Indoleglycerol phosphate <=> Indole + D-Glyceraldehyde 3-phosphate (R02340, EC 4.2.1.20). Catalysed by tryptophan synthase alpha chain: trpA; tryptophan synthase beta chain: C628_15310.
* L-2-Amino-6-oxoheptanedioate <=> meso-2,6-Diaminoheptanedioate. meso-2,6-Diaminoheptanedioate + NADP+ + H2O <=> L-2-Amino-6-oxoheptanedioate + Ammonia + NADPH + H+ (R02755, EC 1.4.1.16). Catalysed by diaminopimelate dehydrogenase: C628_12970.
* D-Glucose 1-phosphate <=> UDP-glucose. UTP + D-Glucose 1-phosphate <=> Diphosphate + UDP-glucose (R00289, EC 2.7.7.9). Catalysed by UTP--glucose-1-phosphate uridylyltransferase: C628_02250, C628_04860.
* 5,10-Methylenetetrahydrofolate <=> 5-Methyltetrahydrofolate. 5-Methyltetrahydrofolate + NAD+ <=> 5,10-Methylenetetrahydrofolate + NADH + H+ (R07168, EC 1.5.1.54). Catalysed by methylenetetrahydrofolate reductase (NADH): C628_10480.
* 2-Oxo-3-hydroxy-4-phosphobutanoate <=> O-Phospho-4-hydroxy-L-threonine. O-Phospho-4-hydroxy-L-threonine + 2-Oxoglutarate <=> 2-Oxo-3-hydroxy-4-phosphobutanoate + L-Glutamate (R05085, EC 2.6.1.52). Catalysed by phosphoserine aminotransferase: C628_04590.
* Thiamin monophosphate <=> Thiamine. Thiamin monophosphate + H2O <=> Thiamine + Orthophosphate (R02135, EC 3.1.3.1, 3.1.3.100). Catalysed by alkaline phosphatase: C628_11885; ribosome biogenesis GTPase / thiamine phosphate phosphatase: C628_04240.
* 2-trans,6-trans-Farnesal <=> Farnesoic acid. 2-trans,6-trans-Farnesal + NAD+ + H2O <=> Farnesoic acid + NADH + H+ (R08146, EC 1.2.1.3). Catalysed by aldehyde dehydrogenase (NAD+): C628_03185, C628_13225.
* L-Threonine <=> 2-Oxobutanoate. L-Threonine <=> 2-Oxobutanoate + Ammonia (R00996, EC 4.3.1.19). Catalysed by threonine dehydratase: C628_10280.
* S-Adenosyl-L-homocysteine <=> S-Ribosyl-L-homocysteine. S-Adenosyl-L-homocysteine + H2O <=> S-Ribosyl-L-homocysteine + Adenine (R00194, EC 3.2.2.9). Catalysed by adenosylhomocysteine nucleosidase: C628_13885.
* Ammonia <=> L-Glutamine. ATP + L-Glutamate + Ammonia <=> ADP + Orthophosphate + L-Glutamine (R00253, EC 6.3.1.2). Catalysed by glutamine synthetase: C628_10685, C628_10750.
* (2R)-3-Sulfolactate <=> 3-Sulfopyruvate. (2R)-3-Sulfolactate + NAD+ <=> 3-Sulfopyruvate + NADH + H+ (R07136, EC 1.1.1.37). Catalysed by malate dehydrogenase: C628_11525.
* D-Glucuronate <=> D-Fructuronate (R01482, EC 5.3.1.12). Catalysed by glucuronate isomerase: C628_12080.
* 3-Oxopropanoate <=> Acetyl-CoA. 3-Oxopropanoate + CoA + NAD+ <=> Acetyl-CoA + CO2 + NADH + H+ (R00705, EC 1.2.1.18, 1.2.1.27). Catalysed by malonate-semialdehyde dehydrogenase (acetylating) / methylmalonate-semialdehyde dehydrogenase: C628_00930.
* 3-Oxopropanoate <=> Acetyl-CoA. 3-Oxopropanoate + CoA + NADP+ <=> Acetyl-CoA + CO2 + NADPH + H+ (R00706, EC 1.2.1.18). Catalysed by malonate-semialdehyde dehydrogenase (acetylating) / methylmalonate-semialdehyde dehydrogenase: C628_00930.
* O-Phospho-L-homoserine <=> L-Threonine. O-Phospho-L-homoserine + H2O <=> L-Threonine + Orthophosphate (R01466, EC 4.2.3.1). Catalysed by threonine synthase: C628_10715.
* Ascorbate <=> L-Ascorbate 6-phosphate. Protein N(pi)-phospho-L-histidine + Ascorbate <=> Protein histidine + L-Ascorbate 6-phosphate (R07671, EC 2.7.1.194). Catalysed by ascorbate PTS system EIIA or EIIAB component: C628_15325; ascorbate PTS system EIIC component: ulaA (C628_15320).
* D-Galacturonate <=> D-Tagaturonate (R01983, EC 5.3.1.12). Catalysed by glucuronate isomerase: C628_12080.
* Acetoacetate <=> (R)-3-Hydroxybutanoate. (R)-3-Hydroxybutanoate + NAD+ <=> Acetoacetate + NADH + H+ (R01361, EC 1.1.1.30). Catalysed by 3-hydroxybutyrate dehydrogenase: C628_12150.
* 3-Aminopropanal <=> beta-Alanine. 3-Aminopropanal + NAD+ + H2O <=> beta-Alanine + NADH + H+ (R00904, EC 1.2.1.3). Catalysed by aldehyde dehydrogenase (NAD+): C628_03185, C628_13225.
* 8-Amino-7-(carboxyamino)nonanoate <=> Dethiobiotin. 8-Amino-7-(carboxyamino)nonanoate + ATP <=> Dethiobiotin + ADP + Orthophosphate (R12934, EC 6.3.3.3). Catalysed by dethiobiotin synthetase: bioD.
* L-Glutamate + L-Cysteine <=> gamma-L-Glutamyl-L-cysteine. ATP + L-Glutamate + L-Cysteine <=> ADP + Orthophosphate + gamma-L-Glutamyl-L-cysteine (R00894, EC 6.3.2.2). Catalysed by glutamate---cysteine ligase / carboxylate-amine ligase: C628_13560.
* 1D-myo-Inositol 3-phosphate <=> myo-Inositol. 1D-myo-Inositol 3-phosphate + H2O <=> myo-Inositol + Orthophosphate (R01187, EC 3.1.3.25). Catalysed by myo-inositol-1(or 4)-monophosphatase: C628_09180, C628_10115.
* N4-Acetylaminobutanal <=> 4-Acetamidobutanoate. N4-Acetylaminobutanal + NAD+ + H2O <=> 4-Acetamidobutanoate + NADH + H+ (R05050, EC 1.2.1.3). Catalysed by aldehyde dehydrogenase (NAD+): C628_03185, C628_13225.
* (R)-2-Methylmalate <=> 2-Methylmaleate. (R)-2-Methylmalate <=> 2-Methylmaleate + H2O (R03896, EC 4.2.1.35). Catalysed by 3-isopropylmalate/(R)-2-methylmalate dehydratase small subunit: leuD.
* 2-Methylmaleate <=> D-erythro-3-Methylmalate. 2-Methylmaleate + H2O <=> D-erythro-3-Methylmalate (R03898, EC 4.2.1.35). Catalysed by 3-isopropylmalate/(R)-2-methylmalate dehydratase small subunit: leuD.
* D-erythro-3-Methylmalate <=> 2-Oxobutanoate. 2-Oxobutanoate + CO2 + NADH + H+ <=> D-erythro-3-Methylmalate + NAD+ (R00994, EC 1.1.1.85). Catalysed by 3-isopropylmalate dehydrogenase: C628_06925.
* Dihydrolipoylprotein <=> Lipoylprotein. Dihydrolipoylprotein + NAD+ <=> Lipoylprotein + NADH + H+ (R03815, EC 1.8.1.4). Catalysed by dihydrolipoyl dehydrogenase: C628_02245.
* alpha-D-Galactose <=> alpha-D-Galactose 1-phosphate. ATP + alpha-D-Galactose <=> ADP + alpha-D-Galactose 1-phosphate (R01092, EC 2.7.1.6). Catalysed by galactokinase: C628_10785.
* 1-Acyl-sn-glycerol 3-phosphate <=> Phosphatidate. Phosphatidate + CoA <=> 1-Acyl-sn-glycerol 3-phosphate + Acyl-CoA (R02241, EC 2.3.1.51). Catalysed by 1-acyl-sn-glycerol-3-phosphate acyltransferase: C628_10545.
* 1,2-Diacyl-sn-glycerol <=> Triacylglycerol. Triacylglycerol + CoA <=> 1,2-Diacyl-sn-glycerol + Acyl-CoA (R02251, EC 2.3.1.20). Catalysed by diacylglycerol O-acyltransferase / trehalose O-mycolyltransferase / mycolyltransferase Ag85: C628_14310.
* 2,5-Dioxopentanoate <=> 2-Oxoglutarate. 2,5-Dioxopentanoate + NADP+ + H2O <=> 2-Oxoglutarate + NADPH + H+ (R00264, EC 1.2.1.26, 1.2.1.3). Catalysed by aldehyde dehydrogenase (NAD+): C628_03185, C628_13225; 2,5-dioxopentanoate dehydrogenase: C628_02670.
* (S)-1-Pyrroline-5-carboxylate <=> L-Proline. L-Proline + NAD+ <=> (S)-1-Pyrroline-5-carboxylate + NADH + H+ (R01248, EC 1.5.1.2). Catalysed by pyrroline-5-carboxylate reductase: C628_02460.
* N-Acetylmuramic acid 6-phosphate <=> N-Acetylmuramate. N-Acetylmuramic acid 6-phosphate + H2O <=> N-Acetylmuramate + Orthophosphate (R11785, EC 3.1.3.105). Catalysed by N-acetyl-D-muramate 6-phosphate phosphatase: C628_01020.
* Benzyl alcohol <=> Benzaldehyde. Benzyl alcohol + NAD+ <=> Benzaldehyde + NADH + H+ (R01763, EC 1.1.1.90). Catalysed by aryl-alcohol dehydrogenase: C628_11960.
* Phosphatidate <=> CDP-diacylglycerol. CTP + Phosphatidate <=> Diphosphate + CDP-diacylglycerol (R01799, EC 2.7.7.41). Catalysed by phosphatidate cytidylyltransferase: C628_09760.
* L-Arogenate <=> L-Phenylalanine. L-Arogenate <=> L-Phenylalanine + H2O + CO2 (R00691, EC 4.2.1.51). Catalysed by prephenate dehydratase: C628_14405.
* Starch <=> D-Glucose 1-phosphate. Starch + Orthophosphate <=> Amylose + D-Glucose 1-phosphate (R02111, EC 2.4.1.1). Catalysed by glycogen phosphorylase: C628_07190; 4-alpha-glucanotransferase: C628_11105.
* Hexadecanoic acid <=> Palmitoyl-CoA. ATP + Hexadecanoic acid + CoA <=> AMP + Palmitoyl-CoA + Diphosphate (R01280, EC 6.2.1.3). Catalysed by long-chain-fatty-acid---CoA ligase: C628_02410, C628_11100.
* D-Ribose 5-phosphate <=> 5-Phospho-alpha-D-ribose 1-diphosphate. ATP + D-Ribose 5-phosphate <=> AMP + 5-Phospho-alpha-D-ribose 1-diphosphate (R01049, EC 2.7.6.1). Catalysed by ribose-phosphate pyrophosphokinase: C628_05200.
* D-Ribose 5-phosphate + D-Glyceraldehyde 3-phosphate + L-Glutamine <=> Pyridoxal phosphate. D-Ribose 5-phosphate + D-Glyceraldehyde 3-phosphate + L-Glutamine <=> Pyridoxal phosphate + L-Glutamate + 3 H2O + Orthophosphate (R10089, EC 4.3.3.6). Catalysed by pyridoxal 5'-phosphate synthase pdxS subunit: C628_04380; pyridoxal 5'-phosphate synthase pdxT subunit: C628_04385.
* 2-Oxoadipate <=> Glutaryl-CoA. 2-Oxoadipate + CoA + NAD+ <=> Glutaryl-CoA + CO2 + NADH + H+ (R01933, EC 1.2.1.-). Catalysed by dihydrolipoyl dehydrogenase: C628_02245.
* 3-Dehydroshikimate <=> 3,4-Dihydroxybenzoate. 3-Dehydroshikimate <=> 3,4-Dihydroxybenzoate + H2O (R01627, EC 4.2.1.118). Catalysed by 3-dehydroshikimate dehydratase: C628_02510.
* Malonyl-[acyl-carrier protein] + Hexadecanoyl-[acp] <=> 3-Oxostearoyl-[acp]. Hexadecanoyl-[acp] + Malonyl-[acyl-carrier protein] <=> 3-Oxostearoyl-[acp] + Acyl-carrier protein + CO2 (R07762, EC 2.3.1.-). Catalysed by fatty acid synthase, bacteria type: C628_04630, C628_12140.
* 3-Oxostearoyl-[acp] <=> (3R)-3-Hydroxyoctadecanoyl-[acyl-carrier protein]. 3-Oxostearoyl-[acp] + NADPH + H+ <=> (3R)-3-Hydroxyoctadecanoyl-[acyl-carrier protein] + NADP+ (R07763, EC 1.1.1.100, 2.3.1.-). Catalysed by 3-oxoacyl-[acyl-carrier protein] reductase: C628_01110, fabG; fatty acid synthase, bacteria type: C628_04630, C628_12140.
* (3R)-3-Hydroxyoctadecanoyl-[acyl-carrier protein] <=> (2E)-Octadecenoyl-[acp]. (3R)-3-Hydroxyoctadecanoyl-[acyl-carrier protein] <=> (2E)-Octadecenoyl-[acp] + H2O (R07764, EC 2.3.1.-). Catalysed by fatty acid synthase, bacteria type: C628_04630, C628_12140.
* (2E)-Octadecenoyl-[acp] <=> Octadecanoyl-[acyl-carrier protein]. (2E)-Octadecenoyl-[acp] + NADH + H+ <=> Octadecanoyl-[acyl-carrier protein] + NAD+ (R07765, EC 2.3.1.-). Catalysed by fatty acid synthase, bacteria type: C628_04630, C628_12140.
* Octanoic acid <=> [Lipoyl-carrier protein E2]-N6-octanoyl-L-lysine. ATP + Octanoic acid + Lipoyl-carrier protein E2 <=> [Lipoyl-carrier protein E2]-N6-octanoyl-L-lysine + AMP + Diphosphate (R12429, EC 6.3.1.20). Catalysed by lipoate---protein ligase: C628_05830.
* Retinol <=> Retinal. Retinol + NAD+ <=> Retinal + NADH + H+ (R02124, EC 1.1.1.1). Catalysed by alcohol dehydrogenase, propanol-preferring: C628_13915.
* CoA <=> Acyl-carrier protein. CoA + Apo-[acyl-carrier protein] <=> Adenosine 3',5'-bisphosphate + Acyl-carrier protein (R01625, EC 2.7.8.7). Catalysed by holo-[acyl-carrier protein] synthase: acpS (C628_12120); enterobactin synthetase component D / holo-[acyl-carrier protein] synthase: C628_09540.
* Acyl-carrier protein <=> Pantetheine 4'-phosphate. Acyl-carrier protein + H2O <=> Pantetheine 4'-phosphate + Apo-[acyl-carrier protein] (R01623, EC 3.1.4.14). Catalysed by [acyl-carrier-protein] phosphodiesterase: C628_09545.
* Hexadecanoyl-[acp] <=> Palmitoyl-CoA. Hexadecanoyl-[acp] + CoA <=> Palmitoyl-CoA + Acyl-carrier protein (R10700, EC 2.3.1.-). Catalysed by fatty acid synthase, bacteria type: C628_04630, C628_12140.
* Acetoacetyl-CoA <=> Acetoacetate. Succinyl-CoA + Acetoacetate <=> Succinate + Acetoacetyl-CoA (R00410, EC 2.8.3.5). Catalysed by 3-oxoacid CoA-transferase subunit A: C628_06310, C628_11580; 3-oxoacid CoA-transferase subunit B: C628_06315, C628_11575.
* 3-Oxopropanoate <=> beta-Alanine. beta-Alanine + 2-Oxoglutarate <=> 3-Oxopropanoate + L-Glutamate (R00908, EC 2.6.1.19, 2.6.1.55). Catalysed by 4-aminobutyrate aminotransferase / (S)-3-amino-2-methylpropionate transaminase / 5-aminovalerate transaminase: C628_02830; taurine---2-oxoglutarate transaminase: C628_11810.
* Propanoyl-CoA <=> Propanoyl phosphate. Propanoyl-CoA + Orthophosphate <=> Propanoyl phosphate + CoA (R00921, EC 2.3.1.8). Catalysed by phosphate acetyltransferase: eutD.
* 2-Chloro-3-oxoadipate <=> 2,5-Dichloro-4-oxohex-2-enedioate. 2,5-Dichloro-4-oxohex-2-enedioate + 2 NADH + 2 H+ <=> 2-Chloro-3-oxoadipate + Hydrochloric acid + 2 NAD+ (R06848, EC 1.3.1.32). Catalysed by maleylacetate reductase: C628_15415.
* Fumarate <=> L-Aspartate. L-Aspartate <=> Fumarate + Ammonia (R00490, EC 4.3.1.1). Catalysed by aspartate ammonia-lyase: aspA (C628_08250).
* L-Glutamate <=> L-Glutamine. L-Glutamine + H2O <=> L-Glutamate + Ammonia (R00256, EC 3.5.1.2, 6.3.5.5). Catalysed by glutaminase: C628_12065; carbamoyl-phosphate synthase small subunit: C628_08780; phosphoribosylformylglycinamidine synthase subunit PurQ / glutaminase: C628_12810.
* L-Glutamate <=> D-Glutamate (R00260, EC 5.1.1.3). Catalysed by glutamate racemase: C628_12415.
* 2-Oxoglutarate <=> L-Glutamate. 2 L-Glutamate + NADP+ <=> L-Glutamine + 2-Oxoglutarate + NADPH + H+ (R00114, EC 1.4.1.13). Catalysed by glutamate synthase (NADPH) large chain: C628_01060; glutamate synthase (NADPH) small chain: gltD.
* L-Glutamate <=> (S)-1-Pyrroline-5-carboxylate. (S)-1-Pyrroline-5-carboxylate + NAD+ + 2 H2O <=> L-Glutamate + NADH + H+ (R00707, EC 1.2.1.88). Catalysed by RHH-type transcriptional regulator, proline utilization regulon repressor / proline dehydrogenase / delta 1-pyrroline-5-carboxylate dehydrogenase: C628_00630.
* 2-Oxoglutarate <=> L-Glutamate. L-Glutamate + NAD+ + H2O <=> 2-Oxoglutarate + Ammonia + NADH + H+ (R00243, EC 1.4.1.3). Catalysed by glutamate dehydrogenase (NAD(P)+): C628_14540.
* L-erythro-4-Hydroxyglutamate <=> L-1-Pyrroline-3-hydroxy-5-carboxylate. L-1-Pyrroline-3-hydroxy-5-carboxylate + NAD+ + 2 H2O <=> L-erythro-4-Hydroxyglutamate + NADH + H+ (R04444, EC 1.2.1.88). Catalysed by RHH-type transcriptional regulator, proline utilization regulon repressor / proline dehydrogenase / delta 1-pyrroline-5-carboxylate dehydrogenase: C628_00630.
* L-erythro-4-Hydroxyglutamate <=> L-1-Pyrroline-3-hydroxy-5-carboxylate. L-1-Pyrroline-3-hydroxy-5-carboxylate + NADP+ + 2 H2O <=> L-erythro-4-Hydroxyglutamate + NADPH + H+ (R04445, EC 1.2.1.88). Catalysed by RHH-type transcriptional regulator, proline utilization regulon repressor / proline dehydrogenase / delta 1-pyrroline-5-carboxylate dehydrogenase: C628_00630.
* L-erythro-4-Hydroxyglutamate <=> L-4-Hydroxyglutamate semialdehyde. L-erythro-4-Hydroxyglutamate + NADH + H+ <=> L-4-Hydroxyglutamate semialdehyde + NAD+ + H2O (R05051, EC 1.2.1.88). Catalysed by RHH-type transcriptional regulator, proline utilization regulon repressor / proline dehydrogenase / delta 1-pyrroline-5-carboxylate dehydrogenase: C628_00630.
* Pyridoxine <=> Pyridoxine phosphate. ATP + Pyridoxine <=> ADP + Pyridoxine phosphate (R01909, EC 2.7.1.35). Catalysed by pyridoxine kinase: C628_05030, C628_15505.
* Hydroxypyruvate <=> 2-Hydroxy-3-oxopropanoate (R01394, EC 5.3.1.22). Catalysed by hydroxypyruvate isomerase: C628_10185.
* Acetaldehyde <=> Acetate. Acetaldehyde + NAD+ + H2O <=> Acetate + NADH + H+ (R00710, EC 1.2.1.3). Catalysed by aldehyde dehydrogenase (NAD+): C628_03185, C628_13225.
* Acetaldehyde <=> Acetate. Acetaldehyde + NADP+ + H2O <=> Acetate + NADPH + H+ (R00711, EC 1.2.1.-). Catalysed by aldehyde dehydrogenase: C628_13855.
* Acetyl phosphate <=> Acetate. Acetyl phosphate + H2O <=> Acetate + Orthophosphate (R00317, EC 3.6.1.7). Catalysed by acylphosphatase: C628_09970.
* Pyruvate <=> Acetyl-CoA. Pyruvate + CoA + NAD+ <=> Acetyl-CoA + CO2 + NADH + H+ (R00209, EC 1.2.1.104). Catalysed by pyruvate dehydrogenase E1 component: aceE (C628_10845); dihydrolipoyl dehydrogenase: C628_02245; pyruvate dehydrogenase E2 component (dihydrolipoyllysine-residue acetyltransferase): aceF (C628_10650).
* Pyruvate <=> (S)-Lactate. (S)-Lactate + NAD+ <=> Pyruvate + NADH + H+ (R00703, EC 1.1.1.27). Catalysed by L-lactate dehydrogenase: ldh (C628_14465).
* Pyruvate <=> (R)-Lactate. (R)-Lactate + NAD+ <=> Pyruvate + NADH + H+ (R00704, EC 1.1.1.28). Catalysed by D-lactate dehydrogenase (quinone): C628_04965.
* Pyruvate <=> L-Cysteine. L-Cysteine + H2O <=> Hydrogen sulfide + Pyruvate + Ammonia (R00782, EC 4.4.1.13). Catalysed by cysteine-S-conjugate beta-lyase: C628_11165.
* L-Cystine <=> Thiocysteine. L-Cystine + H2O <=> Pyruvate + Ammonia + Thiocysteine (R02408, EC 4.4.1.13). Catalysed by cysteine-S-conjugate beta-lyase: C628_11165.
* D-Alanine <=> D-Alanyl-D-alanine. ATP + 2 D-Alanine <=> ADP + Orthophosphate + D-Alanyl-D-alanine (R01150, EC 6.3.2.4). Catalysed by D-alanine-D-alanine ligase: ddl (C628_07255).
* Pyruvate <=> Mercaptopyruvate. Mercaptopyruvate + Thioredoxin <=> Hydrogen sulfide + Pyruvate + Thioredoxin disulfide (R03105, EC 2.8.1.2). Catalysed by thiosulfate/3-mercaptopyruvate sulfurtransferase: C628_03950, C628_07850, C628_13755.

The pathway described above: Metabolic pathways - Brevibacterium flavum
KEGG pathway bfv01100
